A3R06 (sirno/niche_expansion_data): Central Metabolism
Organism: an organism or community that the file does not name
4 reactions and 6 genes.
The model file names no subsystems; reactions are grouped by the subsystem or pathway that their identifiers have in BiGG, VMH, KEGG or MetaCyc, so a group may be only a fragment of its pathway.

1. Glycerol-3-phosphate dehydrogenase (FAD) (G3PD), EC 1.1.99.5
   FAD + Glycerol 3-phosphate => Dihydroxyacetone phosphate + FADH2  (cytosol)
   Genes: SEED_fig_6666666_289160_peg_2884

2. Inositol 2-dehydrogenase (INS2D), EC 1.1.1.18
   Myo-Inositol + NAD+ => H+ + NADH + 2-Inosose  (cytosol)
   Genes: SEED_fig_6666666_289160_peg_3734 or SEED_fig_6666666_289160_peg_3735

3. 3-oxoacid CoA-transferase (Succinyl-CoA: acetoacetate) (OCOAT1), EC 2.8.3.5
   Acetoacetate + Succinyl-CoA => Acetoacetyl-CoA + Succinate  (cytosol)
   Genes: SEED_fig_6666666_289160_peg_3417 or (SEED_fig_6666666_289160_peg_3416 and SEED_fig_6666666_289160_peg_3417)

4. Pyruvate,phosphate dikinase. (PPDK), EC 2.7.9.1
   ATP + Phosphate + Pyruvate => AMP + H+ + Phosphoenolpyruvate + Diphosphate  (cytosol)
   Genes: SEED_fig_6666666_289160_peg_2780